Peroxisome - Acinetobacter sp. DUT-2
KEGG pathway acw04146
Organism: Acinetobacter sp. DUT-2 (Prokaryotes > Bacteria > other Gammaproteobacteria > Acinetobacter)
The steps and any description are KEGG's general ones. This genome's genes are matched to them by orthology.
Only part of this genome's gene assignments is listed here.
Class: Cellular Processes > Transport and catabolism

## Genes
A0J50_04805: isocitrate dehydrogenase [K00031; EC 1.1.1.42]
A0J50_04815: isocitrate dehydrogenase (NADP(+)) [K00031; EC 1.1.1.42]
A0J50_02970: carnitine dehydratase [K01796; EC 5.1.99.4]
A0J50_08160: long-chain fatty acid--CoA ligase [K01897; EC 6.2.1.3]
A0J50_16680: long-chain fatty acid--CoA ligase [K01897; EC 6.2.1.3]
A0J50_03470: NADH pyrophosphatase [K03426; EC 3.6.1.22]
A0J50_12185: NADH pyrophosphatase [K03426; EC 3.6.1.22]
katE (A0J50_10555): catalase HPII [K03781; EC 1.11.1.6]
A0J50_11220: catalase [K03781; EC 1.11.1.6]
A0J50_05345: superoxide dismutase [K04564; EC 1.15.1.1]
A0J50_01670: superoxide dismutase [K04565; EC 1.15.1.1]
